L-tryptophan biosynthesis in an organism or community that the file does not name
Subsystem of L_lactis_NZ9000 (DriesClose/Validation-PaRMMoSaHN), a genome-scale metabolic model of an organism or community that the file does not name. It holds 7 reactions and 8 genes.

reaction | equation | compartment | EC | gene rule | PMID
chorismate pyruvate-lyase (amino-accepting; anthranilate-forming) | NH3 + Chorismate → H2O + H+ + Pyruvate + Anthranilate | cytosol | 4.1.3.27 | KDHFCO_05410 and (KDHFCO_05415 or KDHFCO_06030) | -
N-(5-Phospho-D-ribosyl)anthranilate:pyrophosphate phosphoribosyl-transferase | PRPP + Anthranilate → PPi + H+ + N-5-phosphoribosyl-anthranilate | cytosol | 2.4.2.18 | KDHFCO_05420 | -
N-(5-Phospho-beta-D-ribosyl)anthranilate ketol-isomerase | N-5-phosphoribosyl-anthranilate ⇌ 1-(2-carboxyphenylamino)-1-deoxyribulose 5-phosphate | cytosol | 5.3.1.24 | KDHFCO_06760 | -
1-(2-Carboxyphenylamino)-1-deoxy-D-ribulose-5-phosphate carboxy-lyase(cyclizing) | H+ + 1-(2-carboxyphenylamino)-1-deoxyribulose 5-phosphate → H2O + CO2 + Indoleglycerol phosphate | cytosol | 4.1.1.48 | KDHFCO_05445 | -
(1S,2R)-1-C-(indol-3-yl)glycerol 3-phosphate D-glyceraldehyde-3-phosphate-lyase | Indoleglycerol phosphate ⇌ indol + Glyceraldehyde3-phosphate | cytosol | 4.2.1.20 | KDHFCO_05460 and KDHFCO_05465 | -
L-serine hydro-lyase (adding indole; L-tryptophan-forming) | L-Serine + indol → H2O + L-Tryptophan | cytosol | 4.2.1.20 | KDHFCO_05460 and KDHFCO_05465 | -
Chorismate pyruvate-lyase (amino-accepting) | L-Glutamine + Chorismate → H+ + Pyruvate + L-Glutamate + Anthranilate | cytosol | 4.1.3.27 | KDHFCO_05410 and (KDHFCO_05415 or KDHFCO_06030) | -